One subsystem of AGORA2 Lachnoclostridium nov ERR1022273, a genome-scale metabolic model of Lachnoclostridium nov ERR1022273, version 2.01: 10 reactions and 11 genes.
Reactions are grouped by the subsystem they have in other AGORA2 strains.

1. 3-deoxy-D-arabino-heptulosonate 7-phosphate synthetase, EC 4.1.2.15
   D-Erythrose 4-phosphate + H2O + Phosphoenolpyruvate => 2-Dehydro-3-deoxy-D-arabino-heptonate 7-phosphate + phosphate  (cytoplasm)
   Genes: ERR1022273.contigs.RAST.CDS.821 and unknown genes
   MetaNetX MNXR1486

2. 3-dehydroquinate synthase, EC 4.2.3.4
   2-Dehydro-3-deoxy-D-arabino-heptonate 7-phosphate => 3-Dehydroquinate + phosphate  (cytoplasm)
   Genes: ERR1022273.contigs.RAST.CDS.2546
   MetaNetX MNXR1594

3. 3-dehydroquinate dehydratase, irreversible, EC 4.2.1.10
   3-Dehydroquinate => 3-Dehydroshikimate + H2O  (cytoplasm)
   Genes: ERR1022273.contigs.RAST.CDS.1036
   MetaNetX MNXR55233

4. shikimate dehydrogenase, EC 1.1.1.25
   3-Dehydroshikimate + H+ + NADPH <=> NADP+ + Shikimate  (cytoplasm)
   Genes: ERR1022273.contigs.RAST.CDS.1037
   MetaNetX MNXR55917

5. shikimate kinase, EC 2.7.1.71
   ATP + Shikimate => ADP + H+ + Shikimate 5-phosphate  (cytoplasm)
   Genes: ERR1022273.contigs.RAST.CDS.1053 or ERR1022273.contigs.RAST.CDS.1935
   MetaNetX MNXR4842

6. 3-phosphoshikimate 1-carboxyvinyltransferase, EC 2.5.1.19
   Phosphoenolpyruvate + Shikimate 5-phosphate <=> 5-O-(1-Carboxyvinyl)-3-phosphoshikimate + phosphate  (cytoplasm)
   Genes: ERR1022273.contigs.RAST.CDS.2884
   MetaNetX MNXR4464

7. chorismate synthase, EC 4.2.3.5
   5-O-(1-Carboxyvinyl)-3-phosphoshikimate => chorismate + phosphate  (cytoplasm)
   Genes: ERR1022273.contigs.RAST.CDS.3146
   MetaNetX MNXR1160

8. L-arogenate:2-oxoglutarate aminotransferase, EC 2.6.1.57
   L-Arogenate + Oxaloacetate <=> L-aspartate + Prephenate  (cytoplasm)
   Genes: ERR1022273.contigs.RAST.CDS.848
   MetaNetX MNXR8691

9. prephenate dehydratase, EC 4.2.1.51
   H+ + Prephenate => CO2 + H2O + keto-phenylpyruvate  (cytoplasm)
   Genes: ERR1022273.contigs.RAST.CDS.2621
   MetaNetX MNXR4404

10. Phenylalanine Transaminase, EC 2.6.1.1, 2.6.1.42, 2.6.1.5, 2.6.1.57, 2.6.1.58, 2.6.1.9
   2-Oxoglutarate + L-phenylalanine <=> L-glutamate + keto-phenylpyruvate  (cytoplasm)
   Genes: ERR1022273.contigs.RAST.CDS.848 or (ERR1022273.contigs.RAST.CDS.849 and unknown gene)
   Rhea 25155; KEGG R00694; MetaNetX MNXR102631

Subsystem: Phenylalanine metabolism